L-tryptophan degradation V (side chain pathway) in an organism or community that the file does not name
Subsystem of agita_genomic (mishakula-group/Dechloromonas_agitata_GSM), a genome-scale metabolic model of an organism or community that the file does not name. It holds 44 reactions and 5 genes.

- H2O-c0 + NAD-c0 + Acetaldehyde-c0 → 2 H+-c0 + NADH-c0 + Acetate-c0 in the cytosol. Acetaldehyde:NAD+ oxidoreductase (EC 1.2.1.5), encoded by NZ_KI912532_1_1338042_1336603 or NZ_KI912532_1_1972421_1970919. KEGG R00710; MetaNetX MNXR95749.
- NAD-c0 + Ethanol-c0 ⇌ H+-c0 + NADH-c0 + Acetaldehyde-c0 in the cytosol. ethanol:NAD+ oxidoreductase (EC 1.1.1.1), encoded by NZ_KI912532_1_1578478_1579611. KEGG R00754; MetaNetX MNXR95725.
- H2O-c0 + NADP-c0 + Acetaldehyde-c0 → 2 H+-c0 + NADPH-c0 + Acetate-c0 in the cytosol. Acetaldehyde:NADP+ oxidoreductase (EC 1.2.1.4), encoded by NZ_KI912532_1_1338042_1336594 or NZ_KI912532_1_1972421_1970919. KEGG R00711; MetaNetX MNXR95750.
- 2 H+-c0 + NADH-c0 + beta-Alanine-c0 ⇌ H2O-c0 + NAD-c0 + 3-Aminopropanal-c0 in the cytosol. 3-aminopropanal:NAD+ oxidoreductase (EC 1.2.1.5), encoded by NZ_KI912532_1_1338042_1336603 or NZ_KI912532_1_1972421_1970919. KEGG R00904; MetaNetX MNXR95748.
- H2O-c0 + NAD-c0 + alpha-Tolualdehyde-c0 ⇌ H+-c0 + NADH-c0 + PACT-c0 in the cytosol. Phenylacetaldehyde:NAD+ oxidoreductase (EC 1.2.1.5), encoded by NZ_KI912532_1_1338042_1336603 or NZ_KI912532_1_1972421_1970919. KEGG R02536; MetaNetX MNXR95743.
- NAD-c0 + Retinol-c0 ⇌ H+-c0 + NADH-c0 + Retinal-c0 in the cytosol. retinol:NAD+ oxidoreductase (EC 1.1.1.1), encoded by NZ_KI912532_1_1578478_1579611. KEGG R02124; MetaNetX MNXR103439.
- H+-c0 + NADH-c0 + Propanal-c0 ⇌ NAD-c0 + Optal-c0 in the cytosol. Propane-1,3-diol:NAD+ 1-oxidoreductase (EC 1.1.1.202), encoded by NZ_KI912532_1_1578478_1579611. KEGG R02377; MetaNetX MNXR95727.
- NAD-c0 + Glycerol-c0 → H+-c0 + NADH-c0 + D-Glyceraldehyde-c0 in the cytosol. Glycerol:NAD+ oxidoreductase (EC 1.1.1.21, 1.1.1.139), encoded by NZ_KI912532_1_1578478_1579611 or NZ_KI912532_1_2258826_2259962. KEGG R01036; MetaNetX MNXR95709. Closed in the default model.
- NAD-c0 + 2-phenylethanol-c0 ⇌ H+-c0 + NADH-c0 + alpha-Tolualdehyde-c0 in the cytosol. Phenylethylalcohol:NAD+ oxidoreductase (EC 1.1.1.1), encoded by NZ_KI912532_1_1578478_1579611. KEGG R02611; MetaNetX MNXR95722.
- H2O-c0 + NAD-c0 + 4-Hydroxyphenylacetaldehyde-c0 ⇌ 2 H+-c0 + NADH-c0 + 4-Hydroxyphenylacetate-c0 in the cytosol. 4-Hydroxyphenylacetaldehyde:NAD+ oxidoreductase (EC 1.2.1.29), encoded by NZ_KI912532_1_1338042_1336594 or NZ_KI912532_1_1972421_1970919. MetaNetX MNXR95004.
- H2O-c0 + NADP-c0 + 4-Hydroxyphenylacetaldehyde-c0 ⇌ 2 H+-c0 + NADPH-c0 + 4-Hydroxyphenylacetate-c0 in the cytosol. 4-Hydroxyphenylacetaldehyde:NADP+ oxidoreductase (EC 1.2.1.5), encoded by NZ_KI912532_1_1338042_1336594 or NZ_KI912532_1_1972421_1970919. MetaNetX MNXR95016.
- H2O-c0 + NAD-c0 + Protocatechuatealdehyde-c0 ⇌ 2 H+-c0 + NADH-c0 + Homoprotocatechuate-c0 in the cytosol. 3,4-Dihydroxyphenylacetaldehyde:NAD+ oxidoreductase (EC 1.2.1.29), encoded by NZ_KI912532_1_1338042_1336603 or NZ_KI912532_1_1972421_1970919. KEGG R03300; MetaNetX MNXR94831.
- NAD-c0 + Tyrosol ⇌ H+-c0 + NADH-c0 + 4-Hydroxyphenylacetaldehyde-c0 in the cytosol. 4-Hydroxyphenylethanol:NAD+ oxidoreductase (EC 1.1.1.1), encoded by NZ_KI912532_1_1578478_1579611. KEGG R04304; MetaNetX MNXR108795.
- NAD-c0 + 5beta-Cholestane-3alpha,7alpha,26-triol ⇌ H+-c0 + NADH-c0 + 3alpha,7alpha-Dihydroxy-5beta-cholestan-26-al in the cytosol. rxn03282 (EC 1.1.1.1), encoded by NZ_KI912532_1_1578478_1579611. KEGG R04805; MetaNetX MNXR109129.
- NAD-c0 + 3,4-Dihydroxyphenylethyleneglycol-c0 ⇌ H+-c0 + NADH-c0 + 3,4-Dihydroxymandelaldehyde-c0 in the cytosol. 3,4-dihydroxyphenylethyleneglycol:NAD+ oxidoreductase (EC 1.1.1.1), encoded by NZ_KI912532_1_1578478_1579611. KEGG R04880; MetaNetX MNXR94833.
- H2O-c0 + NAD-c0 + 3,4-Dihydroxymandelaldehyde-c0 ⇌ 2 H+-c0 + NADH-c0 + Dihydroxymandelic acid in the cytosol. 3,4-Dihydroxymandelaldehyde:NAD+ oxidoreductase (EC 1.2.1.5), encoded by NZ_KI912532_1_1338042_1336603 or NZ_KI912532_1_1972421_1970919. KEGG R04882; MetaNetX MNXR109188.
- H2O-c0 + NADP-c0 + 3,4-Dihydroxymandelaldehyde-c0 ⇌ 2 H+-c0 + NADPH-c0 + Dihydroxymandelic acid in the cytosol. 3,4-Dihydroxymandelaldehyde:NADP+ oxidoreductase (EC 1.2.1.5), encoded by NZ_KI912532_1_1338042_1336594 or NZ_KI912532_1_1972421_1970919. KEGG R04883; MetaNetX MNXR109189.
- H2O-c0 + NAD-c0 + 3-Methoxy-4-hydroxyphenylacetaldehyde-c0 ⇌ 2 H+-c0 + NADH-c0 + Homovanillate in the cytosol. 3-Methoxy-4-hydroxyphenylacetaldehyde:NAD+ oxidoreductase (EC 1.2.1.5), encoded by NZ_KI912532_1_1338042_1336594 or NZ_KI912532_1_1972421_1970919. KEGG R04888; MetaNetX MNXR109194.
- H2O-c0 + NADP-c0 + 3-Methoxy-4-hydroxyphenylacetaldehyde-c0 ⇌ 2 H+-c0 + NADPH-c0 + Homovanillate in the cytosol. 3-Methoxy-4-hydroxyphenylacetaldehyde:NADP+ oxidoreductase (EC 1.2.1.5), encoded by NZ_KI912532_1_1338042_1336594 or NZ_KI912532_1_1972421_1970919. KEGG R04889; MetaNetX MNXR109195.
- H2O-c0 + NAD-c0 + 3-Methoxy-4-hydroxyphenylglycolaldehyde ⇌ 2 H+-c0 + NADH-c0 + Vanillylmandelic acid in the cytosol. 3-Methoxy-4-hydroxyphenylglycolaldehyde:NAD+ oxidoreductase (EC 1.2.1.5), encoded by NZ_KI912532_1_1338042_1336603 or NZ_KI912532_1_1972421_1970919. KEGG R04891; MetaNetX MNXR109196.
- H2O-c0 + NADP-c0 + 3-Methoxy-4-hydroxyphenylglycolaldehyde ⇌ 2 H+-c0 + NADPH-c0 + Vanillylmandelic acid in the cytosol. 3-Methoxy-4-hydroxyphenylglycolaldehyde:NADP+ oxidoreductase (EC 1.2.1.5), encoded by NZ_KI912532_1_1338042_1336594 or NZ_KI912532_1_1972421_1970919. KEGG R04892; MetaNetX MNXR109197.
- H2O-c0 + NAD-c0 + Methylimidazoleacetaldehyde ⇌ 2 H+-c0 + NADH-c0 + Methylimidazoleacetate in the cytosol. 3-Methylimidazole acetaldehyde:NAD+ oxidoreductase (EC 1.2.1.5), encoded by NZ_KI912532_1_1338042_1336594 or NZ_KI912532_1_1972421_1970919. KEGG R04996; MetaNetX MNXR109276.
- NAD-c0 + Isoamyl alcohol-c0 ⇌ H+-c0 + NADH-c0 + 3-Methylbutanal-c0 in the cytosol. 3-Methylbutanol:NAD(P) oxidoreductase (EC 1.1.1.1), encoded by NZ_KI912532_1_1578478_1579611. MetaNetX MNXR95720.
- NAD-c0 + 1-Naphthalenemethanol ⇌ H+-c0 + NADH-c0 + 1-Naphthaldehyde in the cytosol. 1-hydroxymethylnaphthalene:NAD+ oxidoreductase (EC 1.1.1.1), encoded by NZ_KI912532_1_1578478_1579611. KEGG R06917; MetaNetX MNXR110642.
- NAD-c0 + (2-Naphthyl)methanol ⇌ H+-c0 + NADH-c0 + 2-Naphthaldehyde in the cytosol. (2-naphthyl)methanol:NAD+ oxidoreductase (EC 1.1.1.1), encoded by NZ_KI912532_1_1578478_1579611. KEGG R06927; MetaNetX MNXR110652.
- H2O-c0 + NADP-c0 + Indoleacetaldehyde-c0 ⇌ 2 H+-c0 + NADPH-c0 + Indoleacetate-c0 in the cytosol. aldehyde dehydrogenase (indole-3-acetaldehyde, NADP), mitochondrial (EC 1.2.1.5), encoded by NZ_KI912532_1_1338042_1336594 or NZ_KI912532_1_1972421_1970919.
- H2O-c0 + NAD-c0 + Decanal-c0 ⇌ 2 H+-c0 + NADH-c0 + Decanoate in the cytosol. aldehyde dehydrogenase [NAD(P)+] (EC 1.2.1.5), encoded by NZ_KI912532_1_1338042_1336594 or NZ_KI912532_1_1972421_1970919. MetaNetX MNXR120268.
- H2O-c0 + NAD-c0 + Dodecanal-c0 ⇌ 2 H+-c0 + NADH-c0 + ddca in the cytosol. aldehyde dehydrogenase [NAD(P)+] (EC 1.2.1.5), encoded by NZ_KI912532_1_1338042_1336594 or NZ_KI912532_1_1972421_1970919. MetaNetX MNXR120269.
- H2O-c0 + NAD-c0 + tetradecanal-c0 ⇌ 2 H+-c0 + NADH-c0 + Myristic acid in the cytosol. aldehyde dehydrogenase [NAD(P)+] (EC 1.2.1.5), encoded by NZ_KI912532_1_1338042_1336594 or NZ_KI912532_1_1972421_1970919.
- H2O-c0 + NAD-c0 + pentanal-c0 ⇌ 2 H+-c0 + NADH-c0 + Valerate-c0 in the cytosol. aldehyde dehydrogenase [NAD(P)+] (EC 1.2.1.5), encoded by NZ_KI912532_1_1338042_1336594 or NZ_KI912532_1_1972421_1970919.
- H2O-c0 + NAD-c0 + hexanal-c0 ⇌ 2 H+-c0 + NADH-c0 + Hexanoate-c0 in the cytosol. aldehyde dehydrogenase [NAD(P)+] (EC 1.2.1.5), encoded by NZ_KI912532_1_1338042_1336594 or NZ_KI912532_1_1972421_1970919.
- H2O-c0 + NAD-c0 + Heptanal-c0 ⇌ 2 H+-c0 + NADH-c0 + HPA-c0 in the cytosol. aldehyde dehydrogenase [NAD(P)+] (EC 1.2.1.5), encoded by NZ_KI912532_1_1338042_1336594 or NZ_KI912532_1_1972421_1970919.
- H2O-c0 + NAD-c0 + nonanal-c0 ⇌ 2 H+-c0 + NADH-c0 + Nonanoate-c0 in the cytosol. aldehyde dehydrogenase [NAD(P)+] (EC 1.2.1.5), encoded by NZ_KI912532_1_1338042_1336594 or NZ_KI912532_1_1972421_1970919.
- H+-c0 + NADH-c0 + Aldophosphamide ⇌ NAD-c0 + Alcophosphamide in the cytosol. alcophosphamide:NAD+ oxidoreductase (EC 1.1.1.1), encoded by NZ_KI912532_1_1578478_1579611. KEGG R08281; MetaNetX MNXR111836.
- H2O-c0 + NAD-c0 + Butanal-c0 → 2 H+-c0 + NADH-c0 + Butyrate in the cytosol. aldehyde dehydrogenase [NAD(P)+] (EC 1.2.1.5), encoded by NZ_KI912532_1_1338042_1336594 or NZ_KI912532_1_1972421_1970919.
- H2O-c0 + NAD-c0 + Aldophosphamide ⇌ 2 H+-c0 + NADH-c0 + Carboxyphosphamide in the cytosol. carboxyphosphamide:NAD+ oxidoreductase (EC 1.2.1.5), encoded by NZ_KI912532_1_1338042_1336594 or NZ_KI912532_1_1972421_1970919. KEGG R08282; MetaNetX MNXR111837.
- H2O-c0 + NADP-c0 + Aldophosphamide ⇌ 2 H+-c0 + NADPH-c0 + Carboxyphosphamide in the cytosol. carboxyphosphamide:NADP+ oxidoreductase (EC 1.2.1.5), encoded by NZ_KI912532_1_1338042_1336594 or NZ_KI912532_1_1972421_1970919. KEGG R08283; MetaNetX MNXR111838.
- NAD-c0 + 2-Phenyl-1,3-propanediol monocarbamate ⇌ H+-c0 + NADH-c0 + 3-Carbamoyl-2-phenylpropionaldehyde in the cytosol. 2-phenyl-1,3-propanediol monocarbamate:NAD+ oxidoreductase (EC 1.1.1.1), encoded by NZ_KI912532_1_1578478_1579611. KEGG R08306; MetaNetX MNXR111858.
- H2O-c0 + NAD-c0 + 3-Carbamoyl-2-phenylpropionaldehyde ⇌ 2 H+-c0 + NADH-c0 + 3-Carbamoyl-2-phenylpropionic acid in the cytosol. 3-carbamoyl-2-phenylpropionaldehyde:NAD+ oxidoreductase (EC 1.2.1.5), encoded by NZ_KI912532_1_1338042_1336594 or NZ_KI912532_1_1972421_1970919. KEGG R08307; MetaNetX MNXR111859.
- NAD-c0 + 4-Hydroxy-5-phenyltetrahydro-1,3-oxazin-2-one ⇌ H+-c0 + NADH-c0 + 5-Phenyl-1,3-oxazinane-2,4-dione in the cytosol. 4-hydroxy-5-phenyltetrahydro-1,3-oxazin-2-one:NAD+ oxidoreductase (EC 1.1.1.1), encoded by NZ_KI912532_1_1578478_1579611. KEGG R08310; MetaNetX MNXR111862.
- NAD-c0 + trans-3-Chloro-2-propene-1-ol ⇌ H+-c0 + NADH-c0 + 3-Chloroallyl aldehyde in the cytosol. trans-3-Chloro-2-propene-1-ol:NAD+ oxidoreductase (EC 1.1.1.1), encoded by NZ_KI912532_1_1578478_1579611. KEGG R05233; MetaNetX MNXR109409.
- NAD-c0 + cis-3-Chloro-2-propene-1-ol ⇌ H+-c0 + NADH-c0 + cis-3-Chloroallyl aldehyde in the cytosol. cis-3-Chloro-2-propene-1-ol:NAD+ oxidoreductase (EC 1.1.1.1), encoded by NZ_KI912532_1_1578478_1579611. KEGG R05234; MetaNetX MNXR109410.
- H2O-c0 + NADP-c0 + alpha-Tolualdehyde-c0 → H+-c0 + NADPH-c0 + PACT-c0 in the cytosol. Aldehyde:NADP+ oxidoreductase (EC 1.2.1.5), encoded by NZ_KI912532_1_1338042_1336594 or NZ_KI912532_1_1972421_1970919. KEGG R02537; MetaNetX MNXR95742. Closed in the default model.
- H2O-c0 + NADP-c0 + Protocatechuatealdehyde-c0 → 2 H+-c0 + NADPH-c0 + Homoprotocatechuate-c0 in the cytosol. 3,4-Dihydroxyphenylacetaldehyde:NADP+ oxidoreductase (EC 1.2.1.5), encoded by NZ_KI912532_1_1338042_1336594 or NZ_KI912532_1_1972421_1970919. KEGG R03302; MetaNetX MNXR94839. Closed in the default model.

Genes: NZ_KI912532_1_1338042_1336603, NZ_KI912532_1_1972421_1970919, NZ_KI912532_1_1338042_1336594, NZ_KI912532_1_1578478_1579611, NZ_KI912532_1_2258826_2259962